Primary bile acid biosynthesis in an organism or community that the file does not name
Subsystem of Automatically generated from KEGG database (eljungqvist/eciGEL), a genome-scale metabolic model of an organism or community that the file does not name. It holds 4 reactions and 1 gene.

- (25R)-3alpha,7alpha,12alpha-Trihydroxy-5beta-cholestan-26-oyl-CoA + 1.91993 prot_AKU27790.1 => (25S)-3alpha,7alpha,12alpha-Trihydroxy-5beta-cholestan-26-oyl-CoA in the cytosol. 3alpha,7alpha,12alpha-trihydroxy-5beta-cholestan-26-oyl-CoA 25-epimerase (EC 5.1.99.4), encoded by IB49_16830. Included by getKEGGModelForOrganism (using HMMs)
- (25S)-3alpha,7alpha,12alpha-Trihydroxy-5beta-cholestan-26-oyl-CoA + 1.69168 prot_AKU27790.1 => (25R)-3alpha,7alpha,12alpha-Trihydroxy-5beta-cholestan-26-oyl-CoA in the cytosol. 3alpha,7alpha,12alpha-trihydroxy-5beta-cholestan-26-oyl-CoA 25-epimerase (reversible) (EC 5.1.99.4), encoded by IB49_16830. Included by getKEGGModelForOrganism (using HMMs)
- (25R)-3alpha,7alpha-Dihydroxy-5beta-cholestanoyl-CoA + 2.0204 prot_AKU27790.1 => (25S)-3alpha,7alpha-Dihydroxy-5beta-cholestanoyl-CoA in the cytosol. 3alpha,7alpha-dihydroxy-5beta-cholestanoyl-CoA 25-epimerase (EC 5.1.99.4), encoded by IB49_16830. Included by getKEGGModelForOrganism (using HMMs)
- (25S)-3alpha,7alpha-Dihydroxy-5beta-cholestanoyl-CoA + 1.58047 prot_AKU27790.1 => (25R)-3alpha,7alpha-Dihydroxy-5beta-cholestanoyl-CoA in the cytosol. 3alpha,7alpha-dihydroxy-5beta-cholestanoyl-CoA 25-epimerase (reversible) (EC 5.1.99.4), encoded by IB49_16830. Included by getKEGGModelForOrganism (using HMMs)